Pathway: Valine, leucine and isoleucine biosynthesis - Solibacillus silvestris DSM 12223
KEGG pathway ssil00290
Organism: Solibacillus silvestris DSM 12223 (Prokaryotes > Bacteria > Bacilli > Solibacillus)
Genes are placed on KEGG's reference pathway by orthology. The organism may not use every step.
Class: Metabolism > Amino acid metabolism

[Valine/isoleucine biosynthesis, pyruvate => valine / 2-oxobutanoate => isoleucine (module M00019, complete in this genome)]
(1) Pyruvate => (S)-2-Acetolactate. (S)-2-Acetolactate + CO2 <=> 2 Pyruvate (R00226, EC 2.2.1.6). Catalysed by acetolactate synthase I/II/III large subunit: SOLI23_06630, SOLI23_08505; acetolactate synthase I/III small subunit: SOLI23_08500.
(2) (S)-2-Acetolactate <=> 3-Hydroxy-3-methyl-2-oxobutanoic acid (R05071, EC 1.1.1.86). Catalysed by ketol-acid reductoisomerase: SOLI23_08495.
(3) 3-Hydroxy-3-methyl-2-oxobutanoic acid <=> (R)-2,3-Dihydroxy-3-methylbutanoate. (R)-2,3-Dihydroxy-3-methylbutanoate + NADP+ <=> 3-Hydroxy-3-methyl-2-oxobutanoic acid + NADPH + H+ (R04440, EC 1.1.1.86). Catalysed by ketol-acid reductoisomerase: SOLI23_08495.
Alternative to steps 2-3: (S)-2-Acetolactate => (R)-2,3-Dihydroxy-3-methylbutanoate. (R)-2,3-Dihydroxy-3-methylbutanoate + NADP+ <=> (S)-2-Acetolactate + NADPH + H+ (R04439, EC 1.1.1.86). Catalysed by ketol-acid reductoisomerase: SOLI23_08495.
(4) (R)-2,3-Dihydroxy-3-methylbutanoate => 3-Methyl-2-oxobutanoic acid. (R)-2,3-Dihydroxy-3-methylbutanoate <=> 3-Methyl-2-oxobutanoic acid + H2O (R04441, EC 4.2.1.9). Catalysed by dihydroxy-acid dehydratase: SOLI23_08510.
(5) 3-Methyl-2-oxobutanoic acid => L-Valine. L-Valine + 2-Oxoglutarate <=> 3-Methyl-2-oxobutanoic acid + L-Glutamate (R01214, EC 2.6.1.42). Catalysed by branched-chain amino acid aminotransferase: SOLI23_04490.
(6) New starting compound: 2-Oxobutanoate => (S)-2-Aceto-2-hydroxybutanoate. Pyruvate + 2-Oxobutanoate <=> (S)-2-Aceto-2-hydroxybutanoate + CO2 (R08648, EC 2.2.1.6). Catalysed by acetolactate synthase I/II/III large subunit: SOLI23_06630, SOLI23_08505; acetolactate synthase I/III small subunit: SOLI23_08500.
(7) (S)-2-Aceto-2-hydroxybutanoate <=> (R)-3-Hydroxy-3-methyl-2-oxopentanoate (R05069, EC 1.1.1.86). Catalysed by ketol-acid reductoisomerase: SOLI23_08495.
(8) (R)-3-Hydroxy-3-methyl-2-oxopentanoate <=> (R)-2,3-Dihydroxy-3-methylpentanoate. (R)-2,3-Dihydroxy-3-methylpentanoate + NADP+ <=> (R)-3-Hydroxy-3-methyl-2-oxopentanoate + NADPH + H+ (R05068, EC 1.1.1.86). Catalysed by ketol-acid reductoisomerase: SOLI23_08495.
(9) (R)-2,3-Dihydroxy-3-methylpentanoate => (S)-3-Methyl-2-oxopentanoic acid. (R)-2,3-Dihydroxy-3-methylpentanoate <=> (S)-3-Methyl-2-oxopentanoic acid + H2O (R05070, EC 4.2.1.9). Catalysed by dihydroxy-acid dehydratase: SOLI23_08510.
(10) (S)-3-Methyl-2-oxopentanoic acid => L-Isoleucine. L-Isoleucine + 2-Oxoglutarate <=> (S)-3-Methyl-2-oxopentanoic acid + L-Glutamate (R02199, EC 2.6.1.42). Catalysed by branched-chain amino acid aminotransferase: SOLI23_04490.

[Leucine biosynthesis, 2-oxoisovalerate => 2-oxoisocaproate (module M00432, complete in this genome)]
(1) 3-Methyl-2-oxobutanoic acid + Acetyl-CoA => alpha-Isopropylmalate. alpha-Isopropylmalate + CoA <=> Acetyl-CoA + 3-Methyl-2-oxobutanoic acid + H2O (R01213, EC 2.3.3.13). Catalysed by 2-isopropylmalate synthase: SOLI23_07465, SOLI23_08490.
(2) alpha-Isopropylmalate <=> (2R,3S)-3-Isopropylmalate. alpha-Isopropylmalate <=> 2-Isopropylmaleate + H2O (R03968, EC 4.2.1.33). Catalysed by 3-isopropylmalate/(R)-2-methylmalate dehydratase large subunit: SOLI23_08480; 3-isopropylmalate/(R)-2-methylmalate dehydratase small subunit: SOLI23_08475. Then: (2R,3S)-3-Isopropylmalate <=> 2-Isopropylmaleate + H2O (R04001, EC 4.2.1.33). Catalysed by 3-isopropylmalate/(R)-2-methylmalate dehydratase large subunit: SOLI23_08480; 3-isopropylmalate/(R)-2-methylmalate dehydratase small subunit: SOLI23_08475.
(3) (2R,3S)-3-Isopropylmalate => 4-Methyl-2-oxopentanoate. (2R,3S)-3-Isopropylmalate + NAD+ <=> (2S)-2-Isopropyl-3-oxosuccinate + NADH + H+ (R04426, EC 1.1.1.85). Catalysed by 3-isopropylmalate dehydrogenase: SOLI23_08485. Then: 4-Methyl-2-oxopentanoate + CO2 <=> (2S)-2-Isopropyl-3-oxosuccinate (R01652). Non-enzymatic.

[Isoleucine biosynthesis, pyruvate => 2-oxobutanoate (module M00535, partly present)]
(1) Pyruvate => (R)-2-Methylmalate. Reaction R07399. No gene is listed for this step.
(2) (R)-2-Methylmalate => 2-Methylmaleate. (R)-2-Methylmalate <=> 2-Methylmaleate + H2O (R03896, EC 4.2.1.35). Catalysed by 3-isopropylmalate/(R)-2-methylmalate dehydratase large subunit: SOLI23_08480; 3-isopropylmalate/(R)-2-methylmalate dehydratase small subunit: SOLI23_08475.
(3) 2-Methylmaleate => D-erythro-3-Methylmalate. 2-Methylmaleate + H2O <=> D-erythro-3-Methylmalate (R03898, EC 4.2.1.35). Catalysed by 3-isopropylmalate/(R)-2-methylmalate dehydratase large subunit: SOLI23_08480; 3-isopropylmalate/(R)-2-methylmalate dehydratase small subunit: SOLI23_08475.
(4) D-erythro-3-Methylmalate => 2-Oxobutanoate. 2-Oxobutanoate + CO2 + NADH + H+ <=> D-erythro-3-Methylmalate + NAD+ (R00994, EC 1.1.1.85). Catalysed by 3-isopropylmalate dehydrogenase: SOLI23_08485.

[Further reactions]
L-Threonine => 2-Oxobutanoate. L-Threonine <=> 2-Oxobutanoate + Ammonia (R00996, EC 4.3.1.19). Catalysed by threonine dehydratase: SOLI23_01215, SOLI23_06995.
3-Methyl-2-oxobutanoic acid => L-Valine. L-Valine + H2O + NAD+ <=> 3-Methyl-2-oxobutanoic acid + Ammonia + NADH + H+ (R01434, EC 1.4.1.9). Catalysed by leucine dehydrogenase: SOLI23_10220.
(S)-3-Methyl-2-oxopentanoic acid => L-Isoleucine. L-Isoleucine + NAD+ + H2O <=> (S)-3-Methyl-2-oxopentanoic acid + Ammonia + NADH + H+ (R02196, EC 1.4.1.9). Catalysed by leucine dehydrogenase: SOLI23_10220.
L-Leucine <=> 4-Methyl-2-oxopentanoate. L-Leucine + H2O + NAD+ <=> 4-Methyl-2-oxopentanoate + Ammonia + NADH + H+ (R01088, EC 1.4.1.9). Catalysed by leucine dehydrogenase: SOLI23_10220.
L-Leucine <=> 4-Methyl-2-oxopentanoate. L-Leucine + 2-Oxoglutarate <=> 4-Methyl-2-oxopentanoate + L-Glutamate (R01090, EC 2.6.1.42). Catalysed by branched-chain amino acid aminotransferase: SOLI23_04490.

[Modules complete in this genome]
Valine/isoleucine biosynthesis, pyruvate => valine / 2-oxobutanoate => isoleucine (M00019)
Isoleucine biosynthesis, threonine => 2-oxobutanoate => isoleucine (M00570)
Leucine biosynthesis, 2-oxoisovalerate => 2-oxoisocaproate (M00432)
